Path2Models BMID000000141907: Glucosinolate biosynthesis
Organism: Caldilinea aerophila (strain DSM 14535 / JCM 11387 / NBRC 104270 / STL-6-O1)
3 reactions and 3 genes.
The model assigns no subsystems; reactions are grouped by the KEGG pathway of their KEGG reaction, so a group may be only a fragment of its pathway. Arrows are two-way because the pipeline did not curate directions.

1. L-Valine:2-oxoglutarate aminotransferase (MNXR32586_i), EC 2.6.1.42, 2.6.1.6
   3-methyl-2-oxobutanoate + L-glutamate ⇌ L-valine zwitterion + 2-oxoglutarate  (intracellular)
   Genes: CLDAP_04600 or CLDAP_11560 or CLDAP_33890
   KEGG R01214

2. L-Isoleucine:2-oxoglutarate aminotransferase (MNXR31743_i), EC 2.6.1.42, 2.6.1.67
   2-oxoglutarate + L-isoleucine zwitterion ⇌ (S)-3-methyl-2-oxovalerate + L-glutamate  (intracellular)
   Genes: CLDAP_04600 or CLDAP_11560
   KEGG R02199

3. L-Leucine:2-oxoglutarate aminotransferase (MNXR31792_i), EC 2.6.1.42, 2.6.1.6, 2.6.1.67
   4-methyl-2-oxopentanoate + L-glutamate ⇌ L-leucine zwitterion + 2-oxoglutarate  (intracellular)
   Genes: CLDAP_04600 or CLDAP_11560
   KEGG R01090